Biotin metabolism in Helicobacter pylori ELS37
Subsystem of 1055527.3 (emmamglass/PATHGENN), a genome-scale metabolic model of Helicobacter pylori ELS37. It holds 6 reactions and 5 genes.
The model file names no subsystems; reactions are grouped by the subsystem or pathway that their identifiers have in BiGG, VMH, KEGG or MetaCyc, so a group may be only a fragment of its pathway.
Gene identifiers with a prefix, such as hpe:HPELS_06520, appear to be sequence matches in KEGG and can belong to other species.

1. S-Adenosyl-L-Methionine:Malonyl-Coa O-Methyltransferase, EC 2.1.1.197
   S-Adenosyl-L-methionine + Malonyl-CoA ⇌ Malonyl-CoA methyl ester + S-Adenosyl-homocysteine  (cytosol)
   Genes: hpe:HPELS_06520

2. Biotin:CoA ligase (AMP-forming), EC 6.2.1.11, 6.3.4.10, 6.3.4.11
   BIOT + ATP → Biotinyl-5-AMP + PPi  (cytosol)
   Genes: hpe:HPELS_00960

3. Biotinyl-5'-AMP:apo-[carboxylase] ligase (AMP-forming), EC 6.3.4.10, 6.3.4.11, 6.3.4.15
   Apo-[carboxylase] + Biotinyl-5-AMP ⇌ AMP + 2 H+ + Holo-[carboxylase]  (cytosol)
   Genes: hpe:HPELS_00960

4. 6-Carboxyhexanoyl-Coa:L-Alanine C-Carboxyhexanoyltransferase (Decarboxylating), EC 2.3.1.47
   Pimeloyl-CoA + L-Alanine + H+ ⇌ 8-Amino-7-oxononanoate + CoA + CO2  (cytosol)
   Genes: hpe:HPELS_03575

5. 7,8-diaminonanoate transaminase, EC 2.6.1.62
   8-Amino-7-oxononanoate + S-Adenosyl-L-methionine ⇌ 7-8-Diaminononanoate + S-Adenosyl-4-methylthio-2-oxobutanoate  (cytosol)
   Genes: hpe:HPELS_01620

6. 7,8-Diaminononanoate:carbon-dioxide cyclo-ligase, EC 6.3.3.3
   ATP + CO2 + 7-8-Diaminononanoate → Dethiobiotin + ADP + Phosphate + 3 H+  (cytosol)
   Genes: hpe:HPELS_00135